Pseudomonas_fluorescens_SBW25_SEED_model (auz107/DS_Lab): Cysteine and methionine metabolism
Organism: Pseudomonas fluorescens
15 reactions and 22 genes.
The model file names no subsystems; reactions are grouped by the subsystem or pathway that their identifiers have in BiGG, VMH, KEGG or MetaCyc, so a group may be only a fragment of its pathway.

1. 5-Methylthio-5-deoxy-D-ribose-1-phosphate ketol-isomerase, EC 5.3.1.23
   methylthioribose-1-phosphate <=> methylthioribulose-1-phosphate  (cytosol_0)
   Genes: kb|g.392.peg.263

2. 1,2-dihydroxy-5-(methylthio)pent-1-en-3-one:oxygen oxidoreductase, EC 1.13.11.54
   1,2-dihydroxy-3-keto-5-methylthiopentene + O2 => H+ + 4-methylthio 2-oxobutyrate + Formate  (cytosol_0)
   Genes: kb|g.392.peg.3533

3. serine O-acetyltransferase, EC 2.3.1.30
   L-Serine + Acetyl-CoA => CoA + O-Acetyl-L-serine  (cytosol_0)
   Genes: kb|g.392.peg.4713 or kb|g.392.peg.4351 or kb|g.392.peg.4620

4. O3-Acetyl-L-serine acetate-lyase (adding hydrogen sulfide), EC 2.5.1.47
   H2S + O-Acetyl-L-serine => H+ + L-Cysteine + Acetate  (cytosol_0)
   Genes: kb|g.392.peg.4164 or kb|g.392.peg.4509 or kb|g.392.peg.521 or kb|g.392.peg.191

5. L-Cysteine L-homocysteine-lyase (deaminating), EC 4.1.99.1
   L-Cysteine + H2O => Pyruvate + NH3 + H2S  (cytosol_0)
   Genes: kb|g.392.peg.1275 or kb|g.392.peg.2616

6. O-Acetyl-L-homoserine acetate-lyase (adding methanethiol), EC 4.2.99.10
   O-Acetyl-L-homoserine + H2S => H+ + Homocysteine + Acetate  (cytosol_0)
   Genes: kb|g.392.peg.5462 or kb|g.392.peg.3512 or kb|g.392.peg.2406

7. 5-Methyltetrahydropteroyltri-L-glutamate:L-homocysteine, EC 2.1.1.14
   Homocysteine + 5-Methyltetrahydropteroyltri-L-glutamate <=> Tetrahydropteroyltri-L-glutamate + L-Methionine  (cytosol_0)
   Genes: kb|g.392.peg.3891

8. 5-Methyltetrahydrofolate:L-homocysteine S-methyltransferase, EC 2.1.1.14
   5-Methyltetrahydrofolate + Homocysteine <=> L-Methionine + Tetrahydrofolate  (cytosol_0)
   Genes: kb|g.392.peg.2250

9. ATP:L-methione S-adenosyltransferase, EC 2.5.1.6
   L-Methionine + ATP + H2O => Phosphate + S-Adenosyl-L-methionine + PPi  (cytosol_0)
   Genes: kb|g.392.peg.5066

10. S-Adenosyl-L-methionine:L-homocysteine S-methyltransferase, EC 2.1.1.10
   Homocysteine + S-Adenosyl-L-methionine => H+ + L-Methionine + S-Adenosyl-homocysteine  (cytosol_0)
   Genes: kb|g.392.peg.1944

11. S-Adenosyl-L-homocysteine hydrolase, EC 3.3.1.1
   H2O + S-Adenosyl-homocysteine <=> Adenosine + Homocysteine  (cytosol_0)
   Genes: kb|g.392.peg.5911

12. L-methionine:oxidized-thioredoxin S-oxidoreductase, EC 1.8.4.13
   trdox + L-Methionine + H2O <=> L-Methionine S-oxide + trdrd  (cytosol_0)
   Genes: kb|g.392.peg.5491 or kb|g.392.peg.3363

13. O-Acetyl-L-homoserine acetate-lyase (adding methanethiol), EC 2.5.1.49
   O-Acetyl-L-homoserine + H2S2O3 + trdrd => trdox + Homocysteine + Sulfite + Acetate  (cytosol_0)
   Genes: kb|g.392.peg.5462 or kb|g.392.peg.3512 or kb|g.392.peg.2406

14. O-Succinyl-L-homoserine succinate-lyase (adding cysteine), EC 2.5.1.48
   H2S + O-Succinyl-L-homoserine => H+ + Succinate + Homocysteine  (cytosol_0)
   Genes: kb|g.392.peg.5462 or kb|g.392.peg.3512

15. Acetyl-CoA:L-homoserine O-acetyltransferase, EC 2.3.1.31
   L-Homoserine + Acetyl-CoA => O-Acetyl-L-homoserine + CoA  (cytosol_0)
   Genes: kb|g.392.peg.5019

Genes: kb|g.392.peg.5462, kb|g.392.peg.3512, kb|g.392.peg.2406, kb|g.392.peg.3891, kb|g.392.peg.4164, kb|g.392.peg.4509, kb|g.392.peg.521, kb|g.392.peg.191, kb|g.392.peg.2250, kb|g.392.peg.263, kb|g.392.peg.3533, kb|g.392.peg.4713, kb|g.392.peg.4351, kb|g.392.peg.4620, kb|g.392.peg.1275, kb|g.392.peg.2616, kb|g.392.peg.5019, kb|g.392.peg.5066, kb|g.392.peg.5911, kb|g.392.peg.1944, kb|g.392.peg.5491, kb|g.392.peg.3363